# Biosynthesis of cofactors - Halomonas halophila (part 2 of 2)
KEGG pathway hhao01240
Organism: Halomonas halophila (Prokaryotes > Bacteria > other Gammaproteobacteria > Halomonas)
The steps and any description are KEGG's general ones. This genome's genes are matched to them by orthology.

## Cobalamin biosynthesis, anaerobic, uroporphyrinogen III => sirohydrochlorin => cobyrinate a,c-diamide (module M00924, partly present)
5) Cobalt-factor III => Cobalt-precorrin 4. S-Adenosyl-L-methionine + Cobalt-factor III + Reduced acceptor <=> S-Adenosyl-L-homocysteine + Cobalt-precorrin 4 + Acceptor (R11580, EC 2.1.1.272). Catalysed by precorrin-3B C17-methyltransferase / cobalt-factor III methyltransferase: cobJ (QWG60_11800).
6) Cobalt-precorrin 4 => Cobalt-precorrin 5A. Cobalt-precorrin 4 + S-Adenosyl-L-methionine <=> Cobalt-precorrin 5A + S-Adenosyl-L-homocysteine (R05810, EC 2.1.1.271). Catalysed by precorrin-4/cobalt-precorrin-4 C11-methyltransferase: cobM (QWG60_11780).
7) Cobalt-precorrin 5A => Cobalt-precorrin 5B. Cobalt-precorrin 5A + H2O <=> Cobalt-precorrin 5B + Acetaldehyde (R07772, EC 3.7.1.12). Catalysed by cobalt-precorrin 5A hydrolase: QWG60_11785.
8) Cobalt-precorrin 5B => Cobalt-precorrin 6. Reaction R07773. No gene is listed for this step.
9) Cobalt-precorrin 6 => Cobalt-dihydro-precorrin 6. Cobalt-precorrin 6 + NADH + H+ <=> Cobalt-dihydro-precorrin 6 + NAD+ (R05812, EC 1.3.1.106). Catalysed by precorrin-6A/cobalt-precorrin-6A reductase: QWG60_11795.
10) Cobalt-dihydro-precorrin 6 => Cobalt-precorrin 7. Cobalt-dihydro-precorrin 6 + S-Adenosyl-L-methionine <=> Cobalt-precorrin 7 + S-Adenosyl-L-homocysteine + CO2 (R07774, EC 2.1.1.196). Catalysed by precorrin-6B C5,15-methyltransferase / cobalt-precorrin-6B C5,C15-methyltransferase: cbiE (QWG60_11790).
11) Cobalt-precorrin 7 => Cobalt-precorrin 8. Cobalt-precorrin 7 + S-Adenosyl-L-methionine <=> Cobalt-precorrin 8 + S-Adenosyl-L-homocysteine (R07775, EC 2.1.1.289). Catalysed by precorrin-6B C5,15-methyltransferase / cobalt-precorrin-6B C5,C15-methyltransferase: cbiE.
12) Cobalt-precorrin 8 <=> Cobyrinate (R05814, EC 5.4.99.60). Catalysed by precorrin-8X/cobalt-precorrin-8 methylmutase: QWG60_11810.
13) Cobyrinate => Cob(II)yrinate a,c diamide. Cobyrinate + 2 L-Glutamine + 2 ATP + 2 H2O <=> Cob(II)yrinate a,c diamide + 2 L-Glutamate + 2 ADP + 2 Orthophosphate (R05815, EC 6.3.5.11). Catalysed by cobyrinic acid a,c-diamide synthase: QWG60_11830.

## Cobalamin biosynthesis, aerobic, uroporphyrinogen III => precorrin 2 => cobyrinate a,c-diamide (module M00925, partly present)
1) Uroporphyrinogen III => Precorrin 2. Reaction R03194 (cobA, QWG60_15910), as in step 6 of module M00846.
2) Precorrin 2 => Precorrin 3A. S-Adenosyl-L-methionine + Precorrin 2 <=> S-Adenosyl-L-homocysteine + Precorrin 3A + H+ (R03948, EC 2.1.1.130). Catalysed by precorrin-2/cobalt-factor-2 C20-methyltransferase: cobI.
3) Precorrin 3A => Precorrin 3B. Precorrin 3A + Oxygen + NADH + H+ <=> Precorrin 3B + NAD+ + H2O (R05217, EC 1.14.13.83). Catalysed by precorrin-3B synthase: QWG60_11815.
4) Precorrin 3B => Precorrin 4. S-Adenosyl-L-methionine + Precorrin 3B <=> S-Adenosyl-L-homocysteine + Precorrin 4 (R05180, EC 2.1.1.131). Catalysed by precorrin-3B C17-methyltransferase / cobalt-factor III methyltransferase: cobJ.
5) Precorrin 4 => Precorrin 5. S-Adenosyl-L-methionine + Precorrin 4 <=> S-Adenosyl-L-homocysteine + Precorrin 5 (R05181, EC 2.1.1.133). Catalysed by precorrin-4/cobalt-precorrin-4 C11-methyltransferase: cobM.
6) Precorrin 5 => Precorrin 6X. Precorrin 6X + Acetate + S-Adenosyl-L-homocysteine <=> Precorrin 5 + S-Adenosyl-L-methionine + H2O (R05219, EC 2.1.1.152). Catalysed by precorrin-6A synthase: cobF (QWG60_11775).
7) Precorrin 6X => Precorrin 6Y. Precorrin 6Y + NADP+ <=> Precorrin 6X + NADPH + H+ (R05150, EC 1.3.1.54). Catalysed by precorrin-6A/cobalt-precorrin-6A reductase: QWG60_11795.
8) Precorrin 6Y => Precorrin 8X. 2 S-Adenosyl-L-methionine + Precorrin 6Y <=> 2 S-Adenosyl-L-homocysteine + Precorrin 8X + CO2 (R05149, EC 2.1.1.132). Catalysed by precorrin-6B C5,15-methyltransferase / cobalt-precorrin-6B C5,C15-methyltransferase: cbiE.
9) Precorrin 8X <=> Hydrogenobyrinate (R05177, EC 5.4.99.61). Catalysed by precorrin-8X/cobalt-precorrin-8 methylmutase: QWG60_11810.
10) Hydrogenobyrinate => Hydrogenobyrinate a,c diamide. Hydrogenobyrinate + 2 L-Glutamine + 2 ATP + 2 H2O <=> Hydrogenobyrinate a,c diamide + 2 Orthophosphate + 2 L-Glutamate + 2 ADP (R05224, EC 6.3.5.9). Catalysed by cobyrinic acid a,c-diamide synthase: QWG60_11830.
11) Hydrogenobyrinate a,c diamide => Cob(II)yrinate a,c diamide. Hydrogenobyrinate a,c diamide + Cobalt ion + ATP + H2O <=> Cob(II)yrinate a,c diamide + Orthophosphate + ADP + H+ (R05227, EC 6.6.1.2). Catalysed by cobaltochelatase CobN: cobN (QWG60_11820).

## Pimeloyl-ACP biosynthesis, BioC-BioH pathway, malonyl-ACP => pimeloyl-ACP (module M00572, partly present)
1) Malonyl-[acyl-carrier protein] => Malonyl-[acp] methyl ester. S-Adenosyl-L-methionine + Malonyl-[acyl-carrier protein] <=> S-Adenosyl-L-homocysteine + Malonyl-[acp] methyl ester (R09543, EC 2.1.1.197). Catalysed by malonyl-CoA O-methyltransferase: QWG60_06745.
2) Malonyl-[acp] methyl ester => 3-Ketoglutaryl-[acp] methyl ester. Malonyl-[acp] methyl ester + Malonyl-[acyl-carrier protein] <=> 3-Ketoglutaryl-[acp] methyl ester + CO2 + Acyl-carrier protein (R10115, EC 2.3.1.179, 2.3.1.41). Catalysed by 3-oxoacyl-[acyl-carrier-protein] synthase I: fabB (QWG60_15265); 3-oxoacyl-[acyl-carrier-protein] synthase II: fabF (QWG60_10685).
3) 3-Ketoglutaryl-[acp] methyl ester => 3-Hydroxyglutaryl-[acp] methyl ester. 3-Ketoglutaryl-[acp] methyl ester + NADPH + H+ <=> 3-Hydroxyglutaryl-[acp] methyl ester + NADP+ (R10116, EC 1.1.1.100). Catalysed by 3-oxoacyl-[acyl-carrier protein] reductase: QWG60_09835, fabG (QWG60_10695).
4) 3-Hydroxyglutaryl-[acp] methyl ester => Enoylglutaryl-[acp] methyl ester. 3-Hydroxyglutaryl-[acp] methyl ester <=> Enoylglutaryl-[acp] methyl ester + H2O (R10117, EC 4.2.1.59). Catalysed by 3-hydroxyacyl-[acyl-carrier-protein] dehydratase: fabZ (QWG60_14430).
5) Enoylglutaryl-[acp] methyl ester => Glutaryl-[acp] methyl ester. Reaction R10118. No gene is listed for this step.
6) Glutaryl-[acp] methyl ester => 3-Ketopimeloyl-[acp] methyl ester. Glutaryl-[acp] methyl ester + Malonyl-[acyl-carrier protein] <=> 3-Ketopimeloyl-[acp] methyl ester + CO2 + Acyl-carrier protein (R10119, EC 2.3.1.179, 2.3.1.41). Catalysed by 3-oxoacyl-[acyl-carrier-protein] synthase I: fabB; 3-oxoacyl-[acyl-carrier-protein] synthase II: fabF.
7) 3-Ketopimeloyl-[acp] methyl ester => 3-Hydroxypimeloyl-[acp] methyl ester. 3-Ketopimeloyl-[acp] methyl ester + NADPH + H+ <=> 3-Hydroxypimeloyl-[acp] methyl ester + NADP+ (R10120, EC 1.1.1.100). Catalysed by 3-oxoacyl-[acyl-carrier protein] reductase: QWG60_09835, fabG.
8) 3-Hydroxypimeloyl-[acp] methyl ester => Enoylpimeloyl-[acp] methyl ester. 3-Hydroxypimeloyl-[acp] methyl ester <=> Enoylpimeloyl-[acp] methyl ester + H2O (R10121, EC 4.2.1.59). Catalysed by 3-hydroxyacyl-[acyl-carrier-protein] dehydratase: fabZ.
9) Enoylpimeloyl-[acp] methyl ester => Pimeloyl-[acyl-carrier protein] methyl ester. Reaction R10122. No gene is listed for this step.
10) Pimeloyl-[acyl-carrier protein] methyl ester => Pimeloyl-[acyl-carrier protein]. Pimeloyl-[acyl-carrier protein] methyl ester + H2O <=> Pimeloyl-[acyl-carrier protein] + Methanol (R09725, EC 3.1.1.85). Catalysed by pimeloyl-[acyl-carrier protein] methyl ester esterase: QWG60_06750.

## Tetrahydrofolate biosynthesis, mediated by ribA and trpF, GTP => THF (module M00840, partly present)
1) GTP => 2,5-Diamino-6-(5-phospho-D-ribosylamino)pyrimidin-4(3H)-one. Reaction R00425 (ribA, ribBA), as in step 1 of module M00125.
2) 2,5-Diamino-6-(5-phospho-D-ribosylamino)pyrimidin-4(3H)-one => Dihydroneopterin phosphate. Reaction R11072. No gene is listed for this step.
3) Dihydroneopterin phosphate => 7,8-Dihydroneopterin. Reaction R04621. No gene is listed for this step.
4) 7,8-Dihydroneopterin => 6-(Hydroxymethyl)-7,8-dihydropterin. 7,8-Dihydroneopterin <=> Glycolaldehyde + 6-(Hydroxymethyl)-7,8-dihydropterin (R03504, EC 4.1.2.25). Catalysed by 7,8-dihydroneopterin aldolase/epimerase/oxygenase: folB (QWG60_13070).
5) 6-(Hydroxymethyl)-7,8-dihydropterin => 6-Hydroxymethyl-7,8-dihydropterin diphosphate. ATP + 6-(Hydroxymethyl)-7,8-dihydropterin <=> AMP + 6-Hydroxymethyl-7,8-dihydropterin diphosphate (R03503, EC 2.7.6.3). Catalysed by 2-amino-4-hydroxy-6-hydroxymethyldihydropteridine diphosphokinase: folK (QWG60_13075), folK (QWG60_15650).
6) From the product of step 4: 6-(Hydroxymethyl)-7,8-dihydropterin => Dihydropteroate. 6-(Hydroxymethyl)-7,8-dihydropterin + 4-Aminobenzoate <=> Dihydropteroate + H2O (R03066, EC 2.5.1.15). Catalysed by dihydropteroate synthase: folP (QWG60_15740).
7) From the product of step 5: 6-Hydroxymethyl-7,8-dihydropterin diphosphate => Dihydropteroate. 6-Hydroxymethyl-7,8-dihydropterin diphosphate + 4-Aminobenzoate <=> Diphosphate + Dihydropteroate (R03067, EC 2.5.1.15). Catalysed by dihydropteroate synthase: folP.
8) Dihydropteroate => Dihydrofolate. ATP + Dihydropteroate + L-Glutamate <=> ADP + Orthophosphate + Dihydrofolate (R02237, EC 6.3.2.12, 6.3.2.17). Catalysed by dihydrofolate synthase / folylpolyglutamate synthase: folC (QWG60_07220).
9) Dihydrofolate <=> Tetrahydrofolate. Tetrahydrofolate + NAD+ <=> Dihydrofolate + NADH + H+ (R00936, EC 1.5.1.3). Catalysed by dihydrofolate reductase: QWG60_04005. Alternatively: Tetrahydrofolate + NADP+ <=> Dihydrofolate + NADPH + H+ (R00939, EC 1.5.1.3). Catalysed by dihydrofolate reductase: QWG60_04005.

## Thiamine biosynthesis, prokaryotes, AIR (+ DXP/glycine) => TMP/TPP (module M00895, partly present)
1) Sulfur-carrier protein => Adenylyl-[sulfur-carrier protein]. Reaction R07459. No gene is listed for this step.
2) Adenylyl-[sulfur-carrier protein] => Thiocarboxy-[sulfur-carrier protein]. [Enzyme]-S-sulfanylcysteine + Adenylyl-[sulfur-carrier protein] + Reduced acceptor <=> AMP + Thiocarboxy-[sulfur-carrier protein] + [Enzyme]-cysteine + Acceptor (R07461, EC 2.8.1.4). Catalysed by tRNA uracil 4-sulfurtransferase: thiI (QWG60_09460).
3) New starting compound: Glycine => Iminoglycine. Glycine + Oxygen <=> Iminoglycine + Hydrogen peroxide (R07463, EC 1.4.3.19). Catalysed by glycine oxidase: thiO (QWG60_15010).
4) 1-Deoxy-D-xylulose 5-phosphate + Iminoglycine + Thiocarboxy-[sulfur-carrier protein] => 2-[(2R,5Z)-2-Carboxy-4-methylthiazol-5(2H)-ylidene]ethyl phosphate. 1-Deoxy-D-xylulose 5-phosphate + Iminoglycine + Thiocarboxy-[sulfur-carrier protein] <=> 2-[(2R,5Z)-2-Carboxy-4-methylthiazol-5(2H)-ylidene]ethyl phosphate + Sulfur-carrier protein + 2 H2O (R10247, EC 2.8.1.10). Catalysed by thiazole synthase: QWG60_16075.
5) 2-[(2R,5Z)-2-Carboxy-4-methylthiazol-5(2H)-ylidene]ethyl phosphate => 2-(2-Carboxy-4-methylthiazol-5-yl)ethyl phosphate. Reaction R09977. No gene is listed for this step.
6) New starting compound: Aminoimidazole ribotide => 4-Amino-2-methyl-5-(phosphooxymethyl)pyrimidine. Aminoimidazole ribotide + S-Adenosyl-L-methionine <=> 4-Amino-2-methyl-5-(phosphooxymethyl)pyrimidine + 5'-Deoxyadenosine + L-Methionine + Formate + CO (R03472, EC 4.1.99.17). Catalysed by phosphomethylpyrimidine synthase: thiC (QWG60_05495).
7) 4-Amino-2-methyl-5-(phosphooxymethyl)pyrimidine => 4-Amino-5-hydroxymethyl-2-methylpyrimidine diphosphate. ATP + 4-Amino-2-methyl-5-(phosphooxymethyl)pyrimidine <=> ADP + 4-Amino-5-hydroxymethyl-2-methylpyrimidine diphosphate (R04509, EC 2.7.4.7). Catalysed by hydroxymethylpyrimidine/phosphomethylpyrimidine kinase: thiD (QWG60_16000), QWG60_16715.
8) 4-Amino-5-hydroxymethyl-2-methylpyrimidine diphosphate + 2-(2-Carboxy-4-methylthiazol-5-yl)ethyl phosphate => Thiamin monophosphate. 4-Amino-5-hydroxymethyl-2-methylpyrimidine diphosphate + 2-(2-Carboxy-4-methylthiazol-5-yl)ethyl phosphate <=> Thiamin monophosphate + Diphosphate + CO2 (R10712, EC 2.5.1.3). Catalysed by thiamine-phosphate pyrophosphorylase: thiE (QWG60_00770).
9) Thiamin monophosphate => Thiamin diphosphate. ATP + Thiamin monophosphate <=> ADP + Thiamin diphosphate (R00617, EC 2.7.4.16). Catalysed by thiamine-monophosphate kinase: thiL (QWG60_03870).

## De novo pyrimidine biosynthesis, glutamine (+ PRPP) => UMP (module M00051, partly present)
1) L-Glutamine => Carbamoyl phosphate. 2 ATP + L-Glutamine + HCO3- + H2O <=> 2 ADP + Orthophosphate + L-Glutamate + Carbamoyl phosphate (R00575, EC 6.3.5.5). Catalysed by carbamoyl-phosphate synthase large subunit: carB (QWG60_15765); carbamoyl-phosphate synthase small subunit: carA (QWG60_15770).
2) Carbamoyl phosphate => N-Carbamoyl-L-aspartate. Carbamoyl phosphate + L-Aspartate <=> Orthophosphate + N-Carbamoyl-L-aspartate (R01397, EC 2.1.3.2). Catalysed by aspartate carbamoyltransferase catalytic subunit: pyrB (QWG60_00250).
3) N-Carbamoyl-L-aspartate => (S)-Dihydroorotate. (S)-Dihydroorotate + H2O <=> N-Carbamoyl-L-aspartate (R01993, EC 3.5.2.3). Catalysed by dihydroorotase: pyrC (QWG60_09015).
4) (S)-Dihydroorotate => Orotate. (S)-Dihydroorotate + Quinone <=> Orotate + Hydroquinone (R01868, EC 1.3.5.2). Catalysed by dihydroorotate dehydrogenase: QWG60_06305.
5) Orotate + 5-Phospho-alpha-D-ribose 1-diphosphate => Orotidine 5'-phosphate. Orotidine 5'-phosphate + Diphosphate <=> Orotate + 5-Phospho-alpha-D-ribose 1-diphosphate (R01870, EC 2.4.2.10). Catalysed by orotate phosphoribosyltransferase: pyrE (QWG60_16355).
6) Orotidine 5'-phosphate => UMP. Orotidine 5'-phosphate <=> UMP + CO2 (R00965, EC 4.1.1.23). Catalysed by orotidine-5'-phosphate decarboxylase: pyrF (QWG60_09825).

## NAD biosynthesis, tryptophan => quinolinate => NAD (module M00912, partly present)
1) L-Tryptophan => L-Formylkynurenine. L-Tryptophan + Oxygen <=> L-Formylkynurenine (R00678, EC 1.13.11.11). Catalysed by tryptophan 2,3-dioxygenase: kynA (QWG60_02800).
2) L-Formylkynurenine => L-Kynurenine. Reaction R01959. No gene is listed for this step.
3) L-Kynurenine => 3-Hydroxy-L-kynurenine. Reaction R01960. No gene is listed for this step.
4) 3-Hydroxy-L-kynurenine => 3-Hydroxyanthranilate. 3-Hydroxy-L-kynurenine + H2O <=> 3-Hydroxyanthranilate + L-Alanine (R02668, EC 3.7.1.3). Catalysed by kynureninase: kynU (QWG60_02790).
5) 3-Hydroxyanthranilate => 2-Amino-3-carboxymuconate semialdehyde. Reaction R02665. No gene is listed for this step.
6) 2-Amino-3-carboxymuconate semialdehyde => Quinolinate. Quinolinate + H2O <=> 2-Amino-3-carboxymuconate semialdehyde (R04293). Non-enzymatic.
7) Quinolinate => Nicotinate D-ribonucleotide. Reaction R03348 (nadC), as in step 3 of module M00115.
8) Nicotinate D-ribonucleotide => Deamino-NAD+. Reaction R03005 (nadD), as in step 4 of module M00115.
9) Deamino-NAD+ => NAD+. Reaction R00257 (QWG60_15000), as in step 5 of module M00115.

## C1-unit interconversion, prokaryotes (module M00140, partly present)
1) Tetrahydrofolate => 5,10-Methylenetetrahydrofolate. 5,10-Methylenetetrahydrofolate + Glycine + H2O <=> Tetrahydrofolate + L-Serine (R00945, EC 2.1.2.1). Catalysed by glycine hydroxymethyltransferase: glyA (QWG60_03800), glyA (QWG60_12920).
2) 5,10-Methylenetetrahydrofolate <=> 5,10-Methenyltetrahydrofolate. 5,10-Methylenetetrahydrofolate + NADP+ <=> 5,10-Methenyltetrahydrofolate + NADPH (R01220, EC 1.5.1.5). Catalysed by methylenetetrahydrofolate dehydrogenase (NADP+) / methenyltetrahydrofolate cyclohydrolase: folD (QWG60_08995).
3) 5,10-Methenyltetrahydrofolate <=> 10-Formyltetrahydrofolate. 5,10-Methenyltetrahydrofolate + H2O <=> 10-Formyltetrahydrofolate + H+ (R01655, EC 3.5.4.9). Catalysed by methylenetetrahydrofolate dehydrogenase (NADP+) / methenyltetrahydrofolate cyclohydrolase: folD.
4) 10-Formyltetrahydrofolate => Tetrahydrofolate. Reaction R00943. No gene is listed for this step.

## Further reactions
* Demethylmenaquinol => Menaquinol. Demethylmenaquinol + S-Adenosyl-L-methionine <=> Menaquinol + S-Adenosyl-L-homocysteine (R09736, EC 2.1.1.163). Catalysed by demethylmenaquinone methyltransferase / 2-methoxy-6-polyprenyl-1,4-benzoquinol methylase: ubiE.
* Coproporphyrin III => Fe-coproporphyrin III. Fe-coproporphyrin III + 2 H+ <=> Coproporphyrin III + Fe2+ (R11329, EC 4.99.1.9). Catalysed by protoporphyrin/coproporphyrin ferrochelatase: hemH.
* D-Glucose 1-phosphate => UDP-glucose. UTP + D-Glucose 1-phosphate <=> Diphosphate + UDP-glucose (R00289, EC 2.7.7.9). Catalysed by UTP--glucose-1-phosphate uridylyltransferase: galU (QWG60_08325).
* UDP-glucose => UDP-glucuronate. UDP-glucose + H2O + 2 NAD+ <=> UDP-glucuronate + 2 NADH + 2 H+ (R00286, EC 1.1.1.22). Catalysed by UDPglucose 6-dehydrogenase: QWG60_04435, QWG60_08330, QWG60_09090.
* L-Gulonate => L-Gulono-1,4-lactone. L-Gulono-1,4-lactone + H2O <=> L-Gulonate (R02933, EC 3.1.1.17). Catalysed by gluconolactonase: QWG60_02965.
* 8-Amino-7-(carboxyamino)nonanoate => Dethiobiotin. 8-Amino-7-(carboxyamino)nonanoate + ATP <=> Dethiobiotin + ADP + Orthophosphate (R12934, EC 6.3.3.3). Catalysed by dethiobiotin synthetase: bioD.
* Chorismate => 4-Amino-4-deoxychorismate. Chorismate + L-Glutamine <=> 4-Amino-4-deoxychorismate + L-Glutamate (R01716, EC 2.6.1.85). Catalysed by para-aminobenzoate synthetase component I: pabB (QWG60_12465).
* 4-Amino-4-deoxychorismate => 4-Aminobenzoate. 4-Amino-4-deoxychorismate <=> 4-Aminobenzoate + Pyruvate (R05553, EC 4.1.3.38). Catalysed by 4-amino-4-deoxychorismate lyase: pabC (QWG60_10680).
* Phylloquinone => Phylloquinol. Phylloquinone + NADH + H+ <=> Phylloquinol + NAD+ (R03816, EC 1.6.5.2). Catalysed by NAD(P)H dehydrogenase (quinone): wrbA (QWG60_08535).
* Heme => Heme O. Heme + H2O + trans,trans-Farnesyl diphosphate <=> Heme O + Diphosphate (R07411, EC 2.5.1.141). Catalysed by heme o synthase: cyoE (QWG60_05455).
* Heme O => Heme A. Heme O + H2O + 2 Acceptor <=> Heme A + 2 Reduced acceptor (R07412, EC 1.17.99.9). Catalysed by heme a synthase: QWG60_07950.
* GTP => 7,8-Dihydroneopterin 3'-triphosphate. GTP + H2O <=> 7,8-Dihydroneopterin 3'-triphosphate + Formate (R00424, EC 3.5.4.16). Catalysed by GTP cyclohydrolase IA: folE (QWG60_06790); GTP cyclohydrolase IB: folE2 (QWG60_10265).
* 4-Methyl-5-(2-phosphooxyethyl)thiazole + 4-Amino-5-hydroxymethyl-2-methylpyrimidine diphosphate => Thiamin monophosphate. 4-Amino-5-hydroxymethyl-2-methylpyrimidine diphosphate + 4-Methyl-5-(2-phosphooxyethyl)thiazole <=> Diphosphate + Thiamin monophosphate (R03223, EC 2.5.1.3). Catalysed by thiamine-phosphate pyrophosphorylase: thiE.
* Menaquinone => Menaquinol. Menaquinone + H+ + NADH <=> Menaquinol + NAD+ (R02964, EC 1.6.5.2). Catalysed by NAD(P)H dehydrogenase (quinone): wrbA.
* NAD+ => NADP+. ATP + NAD+ <=> ADP + NADP+ (R00104, EC 2.7.1.23). Catalysed by NAD+ kinase: QWG60_11975.
* Dihydrofolate <=> Folate. Dihydrofolate + NAD+ <=> Folate + NADH + H+ (R02235, EC 1.5.1.3). Catalysed by dihydrofolate reductase: QWG60_04005.
* Folate => Tetrahydrofolate. Tetrahydrofolate + 2 NAD+ <=> Folate + 2 NADH + 2 H+ (R00937, EC 1.5.1.3). Catalysed by dihydrofolate reductase: QWG60_04005.
* Tetrahydrofolate <=> THF-L-glutamate. ATP + Tetrahydrofolate + L-Glutamate <=> ADP + Orthophosphate + THF-L-glutamate (R00942, EC 6.3.2.17). Catalysed by dihydrofolate synthase / folylpolyglutamate synthase: folC.
* Folate => Tetrahydrofolate. Tetrahydrofolate + 2 NADP+ <=> Folate + 2 NADPH + 2 H+ (R00940, EC 1.5.1.3). Catalysed by dihydrofolate reductase: QWG60_04005.
* Dihydrofolate <=> Folate. Dihydrofolate + NADP+ <=> Folate + NADPH + H+ (R02236, EC 1.5.1.3). Catalysed by dihydrofolate reductase: QWG60_04005.
* UDP-glucuronate <=> UDP-D-galacturonate (R01385, EC 5.1.3.6). Catalysed by UDP-glucuronate 4-epimerase: QWG60_09045, QWG60_09120.
* Thiamine => 5-(2-Hydroxyethyl)-4-methylthiazole + 4-Amino-5-hydroxymethyl-2-methylpyrimidine. Thiamine + H2O <=> 4-Amino-5-hydroxymethyl-2-methylpyrimidine + 5-(2-Hydroxyethyl)-4-methylthiazole + H+ (R02133, EC 3.5.99.2). Catalysed by thiaminase (transcriptional activator TenA): tenA (QWG60_05500).
* 4-Amino-5-hydroxymethyl-2-methylpyrimidine => 4-Amino-2-methyl-5-(phosphooxymethyl)pyrimidine. ATP + 4-Amino-5-hydroxymethyl-2-methylpyrimidine <=> ADP + 4-Amino-2-methyl-5-(phosphooxymethyl)pyrimidine (R03471, EC 2.7.1.49). Catalysed by hydroxymethylpyrimidine/phosphomethylpyrimidine kinase: thiD, QWG60_16715.
* 5-(2-Hydroxyethyl)-4-methylthiazole => 4-Methyl-5-(2-phosphooxyethyl)thiazole. ATP + 5-(2-Hydroxyethyl)-4-methylthiazole <=> ADP + 4-Methyl-5-(2-phosphooxyethyl)thiazole (R04448, EC 2.7.1.50). Catalysed by hydroxyethylthiazole kinase: thiM (QWG60_00775).
* Enzyme N6-(dihydrolipoyl)lysine <=> Enzyme N6-(lipoyl)lysine. Enzyme N6-(dihydrolipoyl)lysine + NAD+ <=> Enzyme N6-(lipoyl)lysine + NADH + H+ (R07618, EC 1.8.1.4). Catalysed by dihydrolipoyl dehydrogenase: lpdA (QWG60_05995).
* L-Methionine => S-Adenosyl-L-methionine. Orthophosphate + Diphosphate + S-Adenosyl-L-methionine <=> ATP + L-Methionine + H2O (R00177, EC 2.5.1.6). Catalysed by S-adenosylmethionine synthetase: metK (QWG60_01240).
* Nicotinamide => Nicotinate. Nicotinamide + H2O <=> Nicotinate + Ammonia (R01268, EC 3.5.1.19). Catalysed by nicotinamidase/pyrazinamidase: QWG60_03420.
* Nicotinate => Nicotinate D-ribonucleotide. Nicotinate D-ribonucleotide + Diphosphate + ADP + Orthophosphate <=> Nicotinate + 5-Phospho-alpha-D-ribose 1-diphosphate + ATP + H2O + H+ (R01724, EC 6.3.4.21). Catalysed by nicotinate phosphoribosyltransferase: pncB (QWG60_02545), QWG60_03415.
* Cob(I)alamin => Cobamide coenzyme. ATP + Cob(I)alamin <=> Triphosphate + Cobamide coenzyme (R01492, EC 2.5.1.17). Catalysed by cob(I)alamin adenosyltransferase: cobO.
* 3-(4-Hydroxyphenyl)pyruvate => Homogentisate. 3-(4-Hydroxyphenyl)pyruvate + Oxygen <=> Homogentisate + CO2 (R02521, EC 1.13.11.27). Catalysed by 4-hydroxyphenylpyruvate dioxygenase: hppD (QWG60_07320).
* 5,6,7,8-Tetrahydromethanopterin => Tetrahydrosarcinapterin. ATP + 5,6,7,8-Tetrahydromethanopterin + L-Glutamate <=> ADP + Orthophosphate + Tetrahydrosarcinapterin (R09594, EC 6.3.2.33). Catalysed by tetrahydromethanopterin:alpha-L-glutamate ligase: QWG60_15160.
* L-Cysteine => [Enzyme]-S-sulfanylcysteine. [Enzyme]-cysteine + L-Cysteine <=> [Enzyme]-S-sulfanylcysteine + L-Alanine (R07460, EC 2.8.1.7). Catalysed by cysteine desulfurase: QWG60_02225.
* Reduced FMN => Dimethylbenzimidazole. Reduced FMN + Oxygen <=> Dimethylbenzimidazole + D-Erythrose 4-phosphate + H2O (R09083, EC 1.13.11.79). Catalysed by 5,6-dimethylbenzimidazole synthase: bluB (QWG60_11765).
* 7,8-Dihydrobiopterin => Tetrahydrobiopterin. Tetrahydrobiopterin + NADP+ <=> 7,8-Dihydrobiopterin + NADPH + H+ (R11765, EC 1.5.1.3). Catalysed by dihydrofolate reductase: QWG60_04005.
* THF-polyglutamate <=> THF-polyglutamate. ATP + THF-polyglutamate(n) + L-Glutamate <=> ADP + Orthophosphate + THF-polyglutamate(n+1) (R04241, EC 6.3.2.17). Catalysed by dihydrofolate synthase / folylpolyglutamate synthase: folC.

## Modules complete in this genome
* Riboflavin biosynthesis, plants and bacteria, GTP => riboflavin/FMN/FAD (M00125)
* Adenine ribonucleotide biosynthesis, IMP => ADP,ATP (M00049)
* Pyrimidine ribonucleotide biosynthesis, UMP => UDP/UTP,CDP/CTP (M00052)
* NAD biosynthesis, aspartate => quinolinate => NAD (M00115)
* Ubiquinone biosynthesis, prokaryotes, chorismate (+ polyprenyl-PP) => ubiquinol (M00117)
* Glutathione biosynthesis, glutamate => glutathione (M00118)
* Pantothenate biosynthesis, valine/L-aspartate => pantothenate (M00119)
* Coenzyme A biosynthesis, pantothenate => CoA (M00120)
* Heme biosynthesis, plants and bacteria, glutamate => heme (M00121)
* Cobalamin biosynthesis, cobyrinate a,c-diamide => cobalamin (M00122)
* Biotin biosynthesis, pimeloyl-ACP/CoA => biotin (M00123)
* Pyridoxal phosphate biosynthesis, erythrose-4P => pyridoxal-P (M00124)
* Siroheme biosynthesis, glutamyl-tRNA => siroheme (M00846)
* Lipoic acid biosynthesis, plants and bacteria, octanoyl-ACP => dihydrolipoyl-E2/H (M00881)
* Molybdenum cofactor biosynthesis, GTP => molybdenum cofactor (M00880)
